Fructose and mannose metabolism in Youngiibacter fragilis
Subsystem of Youngiibacter_fragilis_232_101_SEED_model (sandialabs/RetSynth), a genome-scale metabolic model of Youngiibacter fragilis. It holds 3 reactions and 8 genes.
The model file names no subsystems; reactions are grouped by the subsystem or pathway that their identifiers have in BiGG, VMH, KEGG or MetaCyc, so a group may be only a fragment of its pathway.

1. ATP:D-fructose-1-phosphate 6-phosphotransferase (rxn01492_c0), EC 2.7.1.56
   D-fructose-1-phosphate + ATP ⇌ ADP + D-fructose-1,6-bisphosphate  (cytosol_0)
   Genes: unknown gene and kb|g.216537.CDS.741

2. D-Fructose 1-phosphate D-glyceraldehyde-3-phosphate-lyase (rxn01870_c0), EC 4.1.2.13
   D-fructose-1-phosphate ⇌ D-Glyceraldehyde + Glycerone-phosphate  (cytosol_0)
   Genes: kb|g.216537.CDS.227 or kb|g.216537.CDS.2044 or kb|g.216537.CDS.1962 or kb|g.216537.CDS.2871 or kb|g.216537.CDS.686

3. D-Glucitol:NAD+ 2-oxidoreductase (rxn00634_c0), EC 1.1.1.15
   NAD + Sorbitol ⇌ H+ + NADH + D-Fructose  (cytosol_0)
   Genes: kb|g.216537.CDS.848 or kb|g.216537.CDS.415

Genes: kb|g.216537.CDS.741, kb|g.216537.CDS.227, kb|g.216537.CDS.2044, kb|g.216537.CDS.1962, kb|g.216537.CDS.2871, kb|g.216537.CDS.686, kb|g.216537.CDS.848, kb|g.216537.CDS.415